88431.0 (lanl/friendlyNets): Pantothenate and CoA biosynthesis
Organism: Dorea longicatena
12 reactions and 8 genes.
The model file names no subsystems; reactions are grouped by the subsystem or pathway that their identifiers have in BiGG, VMH, KEGG or MetaCyc, so a group may be only a fragment of its pathway.

1. ATP:pantothenate 4'-phosphotransferase, EC 2.7.1.33
   PAN + ATP => ADP + H+ + 4-phosphopantothenate  (cytosol)
   Genes: WP_028086637.1

2. (R)-4'-Phosphopantothenate:L-cysteine ligase, EC 6.3.2.5
   CTP + L-Cysteine + 4-phosphopantothenate => (R)-4'-Phosphopantothenoyl-L-cysteine + PPi + CMP + 2 H+  (cytosol)
   Genes: WP_253583492.1

3. N-[(R)-4'-Phosphopantothenoyl]-L-cysteine carboxy-lyase, EC 4.1.1.36
   H+ + (R)-4'-Phosphopantothenoyl-L-cysteine => CO2 + Phosphopantetheine  (cytosol)
   Genes: WP_253583492.1

4. ATP:pantetheine-4'-phosphate adenylyltransferase, EC 2.7.7.3
   Phosphopantetheine + ATP => PPi + Dephospho-CoA  (cytosol)
   Genes: WP_173790951.1

5. ATP:dephospho-CoA 3'-phosphotransferase, EC 2.7.1.24
   Dephospho-CoA + ATP => ADP + CoA + H+  (cytosol)
   Genes: WP_117598566.1

6. (R)-4'-Phosphopantothenate:L-cysteine ligase, EC 6.3.2.5, 6.3.2.51
   ATP + L-Cysteine + 4-phosphopantothenate => PPi + AMP + 2 H+ + (R)-4'-Phosphopantothenoyl-L-cysteine  (cytosol)
   Genes: WP_253583492.1

7. ATP:pantothenate 4'-phosphotransferase, EC 2.7.1.33
   N-Pantothenoylcysteine + ATP => ADP + H+ + (R)-4'-Phosphopantothenoyl-L-cysteine  (cytosol)
   Genes: WP_028086637.1

8. (R)-Pantoate:NADP+ 2-oxidoreductase, EC 1.1.1.169
   Pantoate + NADP <=> 2-Dehydropantoate + NADPH + H+  (cytosol)
   Genes: WP_117597749.1 or WP_055281731.1

9. ATP:pantothenate 4'-phosphotransferase, EC 2.7.1.33, 2.7.1.34
   Pantetheine + ATP => ADP + H+ + Phosphopantetheine  (cytosol)
   Genes: WP_028086637.1

10. 2,3-Dihydroxy-3-methylbutanoate:NADP+ oxidoreductase (isomerizing), EC 1.1.1.86
   ALCTT + NADPH + H+ <=> NADP + 2,3-Dihydroxy-isovalerate  (cytosol)
   Genes: ilvC [WP_006427586.1]

11. 2,3-Dihydroxy-3-methylbutanoate hydro-lyase, EC 4.2.1.9
   2,3-Dihydroxy-isovalerate => 3-Methyl-2-oxobutanoate + H2O  (cytosol)
   Genes: WP_028086290.1

12. CoA:apo-[acyl-carrier-protein] pantetheinephosphotransferase, EC 2.7.8.-, 2.7.8.7
   CoA + apo-ACP => Adenosine 3-5-bisphosphate + ACP  (cytosol)

Genes: WP_253583492.1, WP_028086290.1, WP_117598566.1, WP_173790951.1, WP_028086637.1, WP_117597749.1, WP_055281731.1, ilvC